A KEGG organism pathway
Organism: Colwellia sp. MT41 (Prokaryotes > Bacteria > other Gammaproteobacteria > Colwellia)
The steps and any description are KEGG's general ones. This genome's genes are matched to them by orthology.

## Genes
CMT41_12490: RNA pyrophosphohydrolase [K08311; EC 3.6.1.-]
CMT41_09825: ribonuclease E [K08300; EC 3.1.26.12]
CMT41_00840: RNA helicase [K03732; EC 5.6.2.7]
eno (CMT41_13995): enolase [K01689; EC 4.2.1.11]
CMT41_10140: polyribonucleotide nucleotidyltransferase [K00962; EC 2.7.7.8]
CMT41_00190: DEAD/DEAH box helicase [K11927; EC 5.6.2.7]
CMT41_04485: RNA helicase [K11927; EC 5.6.2.7]
CMT41_05385: DEAD/DEAH box helicase [K11927; EC 5.6.2.7]
CMT41_06110: RNA helicase [K11927; EC 5.6.2.7]
CMT41_08960: DEAD/DEAH box helicase [K11927; EC 5.6.2.7]
CMT41_11685: RNA helicase [K11927; EC 5.6.2.7]
CMT41_16235: exoribonuclease R [K12573; EC 3.1.13.1]
CMT41_11170: RNA helicase [K05592; EC 5.6.2.7]
CMT41_00375: ATP-dependent DNA helicase RecQ [K03654; EC 5.6.2.4]
CMT41_07465: hypothetical protein [K03654; EC 5.6.2.4]
CMT41_14565: recombinase RecQ [K03654; EC 5.6.2.4]
rho (CMT41_00850): transcription termination factor Rho [K03628]
CMT41_09185: hypothetical protein [K03628]
dnaK (CMT41_13305): molecular chaperone DnaK [K04043]
groEL (CMT41_03530): molecular chaperone GroEL [K04077; EC 5.6.1.7]
CMT41_01485: RNA-binding protein hfq [K03666]
CMT41_14830: poly(A) polymerase [K00970; EC 2.7.7.19]

Name of this pathway: RNA degradation - Colwellia sp. MT41
KEGG pathway com03018
Class: Genetic Information Processing > Folding, sorting and degradation
